726.440 (emmamglass/PATHGENN): Reactions with no subsystem
Organism: Haemophilus haemolyticus
82 reactions and 66 genes.
Identifiers like hhz:NCTC10839_00363 are KEGG genes, often of other species, which seem to stand in for this genome's matching genes.

1. (S)-2-Acetolactate pyruvate-lyase (carboxylating), EC 2.2.1.6
   2-Hydroxyethyl-ThPP + Pyruvate <=> (2S)-2-hydroxy-2-methyl-3-oxobutanoate + TPP  (cytosol)
   Genes: hhz:NCTC10839_00363 or hhz:NCTC10839_01273 or hhz:NCTC10839_00364 or hhz:NCTC10839_01274

2. (S)-2-Aceto-2-hydroxybutanoate pyruvate-lyase (carboxylating), EC 2.2.1.6
   2-Oxobutyrate + 2-Hydroxyethyl-ThPP <=> 2-Aceto-2-hydroxybutanoate + TPP  (cytosol)
   Genes: hhz:NCTC10839_00363 or hhz:NCTC10839_01273 or hhz:NCTC10839_00364 or hhz:NCTC10839_01274

3. 2-Acetolactate pyruvate-lyase (carboxylating), EC 2.2.1.6
   Pyruvate + 2-Hydroxyethyl-ThPP <=> TPP + ALCTT  (cytosol)
   Genes: hhz:NCTC10839_00363 or hhz:NCTC10839_01273 or hhz:NCTC10839_01274

4. CTP:tRNA cytidylyltransferase, EC 2.7.7.72
   CTP + tRNA with a 3' cytidine <=> tRNA with a 3' CC + PPi + H+  (cytosol)
   Genes: cbe:Cbei_1891 or hin:HI1606

5. ATP:tRNA adenylyltransferase, EC 2.7.7.72
   tRNA with a 3' CC + ATP <=> tRNA with a 3' CCA end + PPi + H+  (cytosol)
   Genes: cbe:Cbei_1891 or hin:HI1606

6. Atp:L-Selenomethione S-Adenosyltransferase, EC 2.5.1.6
   Selenomethionine + H2O + ATP <=> Se-Adenosylselenomethionine + Phosphate + PPi + H+  (cytosol)
   Genes: hik:HifGL_001428

7. Methanol Hydrogen Peroxide Oxidoreductase, EC 1.11.1.21, 1.11.1.6, 1.11.1.7
   H2O2 + Methanol => Formaldehyde + 2 H2O  (cytosol)
   Genes: hhz:NCTC10839_00201

8. O3-Acetyl-L-serine acetate-lyase (adding hydrogen sulfide), EC 2.5.1.47, 2.5.1.49
   H2S2O3 + O-Acetyl-L-serine + trdrd <=> Acetate + Sulfite + L-Cysteine + trdox + H+  (cytosol)
   Genes: hip:CGSHiEE_06545 or pfla:Pflav_073950

9. Hydrogen Sulfide Nadp Oxidoreductase
   3 H2O + NADP + H2S <=> NADPH + 5 H+ + Sulfite  (cytosol)
   Genes: suh:SAMSHR1132_24360

10. O-Succinylhomoserine (Thiol)-Lyase, EC 2.5.1.48
   L-Cysteine + O-Succinyl-L-homoserine => Cystathionine + Succinate + H+  (cytosol)
   Genes: hik:HifGL_000856

11. protoporphyrinogen oxidase (anaerobic), EC 1.3.3.4
   3 Fumarate + ProtoporphyrinogenIX <=> 3 Succinate + Protoporphyrin  (cytosol)

12. Protoporphyrinogen oxidase, EC 1.3.3.4
   3 O2 + 6 H+ + ProtoporphyrinogenIX <=> 6 H2O + Protoporphyrin  (cytosol)

13. Protein biosynthesis
   0.05 L-Histidine + 0.5 L-Alanine + 0.25 L-Arginine + 0.5 L-Asparagine + 0.5 L-Aspartate + 0.05 L-Cysteine + 0.25 L-Glutamine + 0.5 L-Glutamate + 0.5 Glycine + 0.5 L-Isoleucine + 0.5 L-Leucine + 0.5 L-Lysine + 0.25 L-Methionine + 0.5 L-Phenylalanine + 0.25 L-Proline + 0.5 L-Serine + 0.5 L-Threonine + 0.05 L-Tryptophan + 0.25 L-Tyrosine + 0.5 L-Valine + H2O + 20 ATP => Protein biosynthesis + 20 ADP + 20 Phosphate  (cytosol)

14. Biomass Reaction
   0.4 Protein biosynthesis + 0.15 RNA transcription + 0.05 DNA replication + 0.05 Lipid + 0.2 Cofactor Pool + 20 H2O + 20 ATP => Biomass + 20 ADP + 20 Phosphate  (cytosol)

15. Dihydrolipoamide Dehydrogenase, EC 1.8.1.4
   Dihydrolipoamide + NAD <=> Lipoamide + NADH + H+  (cytosol)
   Genes: hhz:NCTC10839_01703 or spho:C3E99_02635

16. 3-Methyl-2-Oxobutanoate:Lipoamide Oxidoreductase(Decarboxylating And Acceptor-2-Methylpropanoylating), EC 1.2.4.4
   H+ + 3-Methyl-2-oxobutanoate + Lipoamide => S-(2-Methylpropionyl)-dihydrolipoamide + CO2  (cytosol)
   Genes: phm:PSMK_10410

17. 2-oxoisovalerate dehydrogenase, putative / 3-methyl-2-oxobutanoate dehydrogenase, putative / branched-chain alpha-keto acid dehydrogenase E1 alpha subunit, putative, EC 1.2.4.4
   2-Oxo-3-methylvalerate + H+ + Lipoamide <=> S-(2-Methylbutanoyl)-dihydrolipoamide + CO2  (cytosol)
   Genes: phm:PSMK_10410

18. PYRUVATEDECARB-RXN, EC 1.2.4.1
   Pyruvate + H+ + Lipoamide => CO2 + S-Acetyldihydrolipoamide  (cytosol)
   Genes: hay:C3V42_01135

19. (FeFe)-hydrogenase, EC 1.12.7.2, 1.12.99.-
   2 Reducedferredoxin + 2 H+ <=> 2 Oxidizedferredoxin + H2  (cytosol)
   Genes: ppd:Ppro_2783 or emi:Emin_1130

20. rxn41598_c, EC 1.18.6.2
   40 H2O + 40 ATP + N2 + 12 Reduced-ferredoxins <=> 40 ADP + 40 Phosphate + 2 NH3 + 26 H+ + 3 H2 + 12 Oxidized-ferredoxins  (cytosol)

21. R05617_c
   14 Farnesylfarnesylgeraniol + 37 1-4-Dihydroxy-2-naphthoate <=> 47 2dmmq7 + 27 CO2 + 14 PPi + 135 H+  (cytosol)
   Genes: hhz:NCTC10839_00634

22. Purine-Nucleoside:Phosphate Ribosyltransferase, EC 2.4.2.1
   Purine + Ribose 1-phosphate => Nebularine + Phosphate  (cytosol)
   Genes: hhz:NCTC10839_00627

23. dTDPglucose 4-epimerase, EC 5.1.3.2
   dTDPglucose <=> dTDP-galactose  (cytosol)
   Genes: hik:HifGL_000093 or chy:CHY_0545

24. Cyanoglycoside glucohydrolase, EC 3.2.1.21
   Cyanoglycoside + H2O <=> Cyanohydrin + D-Glucose  (cytosol)
   Genes: noa:BKM31_32915 or now:GBF35_11770

25. 3'(2'),5'-BISPHOSPHATE-NUCLEOTIDASE-RXN, EC 3.1.3.7
   Adenosine 3-5-bisphosphate + H2O => Phosphate + AMP  (cytosol)
   Genes: hiw:NTHI477_01669 or dal:Dalk_2742 or hhz:NCTC10839_01595

26. Pled, EC 2.7.7.65
   2 GTP <=> cdiGMP + 2 PPi + 2 H+  (cytosol)
   Genes: mpy:Mpsy_1340 or swo:Swol_0600 or ank:AnaeK_3557 or mfz:AOB57_012800

27. precorrin-6Y C5,15-methyltransferase (decarboxylating), EC 2.1.1.132
   Cobalt-precorrin 6B + 2 S-Adenosyl-L-methionine <=> Cobalt-precorrin 8 + CO2 + 2 S-Adenosyl-homocysteine + H+  (cytosol)
   Genes: mja:MJ_0391

28. S-adenosyl-L-methionine:tRNA 5-methylaminomethyl-2-thiouridinemethyltransferase, EC 2.1.1.61
   tRNA containing 5-aminomethyl-2-thiouridine + S-Adenosyl-L-methionine <=> tRNA containing 5-methylaminomethyl-2-thiouridylate + S-Adenosyl-homocysteine + H+  (cytosol)
   Genes: hit:NTHI1599

29. [enzyme]-S-sulfanylcysteine:tRNA-uridine sulfurtransferase(ATP-hydrolysing), EC 2.8.1.4
   tRNA uridine + C15812 + ATP <=> tRNA containing s2U + C15811 + PPi + AMP  (cytosol)
   Genes: rxy:Rxyl_1354 or fph:Fphi_1863 or hin:HI0174

30. N-Acetylmuramoyl-Ala amidohydrolase, EC 3.5.1.28
   N-Acetylmuramoyl-Ala + H2O <=> N-Acetyl-D-muramoate + L-Alanine  (cytosol)
   Genes: cth:Cthe_0605 or hhz:NCTC10839_01025 or rua:D1823_01155

31. ATP:adenylylsulfate 3'-phosphotransferase, EC 2.7.1.25
   ATP + Adenylylselenate <=> 3'-Phosphoadenylylselenate + ADP + H+  (cytosol)
   Genes: hhl:Halha_2370 or sno:Snov_3279 or ksc:CD178_02331 or rpe:RPE_1761 or nio:NITINOP_1277

32. ATP:N-acetyl-D-glucosamine 1-phosphotransferase, EC 2.7.1.162
   N-Acetyl-beta-D-glucosamine + ATP <=> 2-acetamido-2-deoxy-1-O-phosphonato-alpha-D-glucopyranose + ADP + H+  (cytosol)
   Genes: bmel:DK63_1465 or mbas:ALGA_0544

33. (5-L-Glutamyl)-Peptide:Se-Methylselenocysteine 5-Glutamyltransferase, EC 2.3.2.2
   Se-Methylselenocysteine + (5-L-Glutamyl)-peptide <=> 5-L-Glutamyl-Se-methylselenocysteine + Peptide  (cytosol)
   Genes: hpaz:K756_11830

34. gamma-glutamyltranspeptidase family protein, EC 2.3.2.2
   Leukotriene C4 + H2O <=> LTD4 + 2-Aminoglutaric acid  (cytosol)
   Genes: hpaz:K756_11830

35. Gamma Glutamyl Beta Aminopropiononitrile Amidohydrolase
   2-Aminoglutaric acid + H+ + L-3-Cyanoalanine => gamma-Glutamyl-3-aminopropiononitrile + H2O + CO2  (cytosol)
   Genes: hpaz:K756_11830

36. Acylphosphatase, EC 3.6.1.7
   1,3-Bisphospho-D-glycerate + H2O => 3-Phosphoglycerate + Phosphate + H+  (cytosol)
   Genes: pecq:AD017_30410

37. NADH:(quinone-acceptor) oxidoreductase, EC 1.6.5.2
   Vitamin K + NADH + H+ <=> Reduced Vitamin K + NAD  (cytosol)
   Genes: esj:SJ05684_b55300 or hhz:NCTC10839_01321 or dgi:Desgi_2643

38. tRNA-guanine:queuine tRNA-ribosyltransferase, EC 2.4.2.29
   Base Q + tRNA guanine <=> tRNA queuine + Guanine  (cytosol)
   Genes: psf:PSE_3210 or hin:HI0244

39. Protein N6 Octanoyl Lysine Sulfur Sulfurtransferase
   2 S + S-Adenosyl-L-methionine + Protein N6-(octanoyl)lysine <=> 5'-Deoxyadenosine + L-Methionine + H+ + Protein N6-(lipoyl)lysine  (cytosol)
   Genes: hhz:NCTC10839_01058

40. glutathione-disulfide reductase, EC 1.8.1.7
   NADH + H+ + Oxidized glutathione <=> NAD + 2 GSH  (cytosol)
   Genes: hhz:NCTC10839_00027

41. 4-(phosphonooxy)threonine:NAD oxidoreductase, EC 1.1.1.262
   NAD + 4-(Phosphonooxy)-threonine => NADH + CO2 + 3-Amino-2-oxopropyl phosphate  (cytosol)
   Genes: rhj:HZY79_12550

42. Glucose 6-Phosphate Dehydrogenase (G6P-A), EC 1.1.1.49
   NADP + 6-O-phosphonato-alpha-D-glucopyranose <=> NADPH + H+ + 6-phospho-D-glucono-1-5-lactone  (cytosol)
   Genes: hhz:NCTC10839_00387

43. Monocarboxylic acid amide amidohydrolase, EC 3.5.1.4
   Monocarboxylic acid amide + H2O <=> Carboxylic acid + NH3  (cytosol)
   Genes: lagg:B0E33_10030 or vei:Veis_0353

44. Nicotinate Nucleotide Pyrophosphate Phosphoribosyltransferase Carboxylating
   H+ + 5 PRPP + 3 Quinolinate => 6 PPi + 13 CO + 3 Nicotinate ribonucleotide  (cytosol)
   Genes: clc:Calla_0602

45. 1.3.1.10-RXN, EC 1.3.1.104, 1.3.1.39
   Acyl-[acyl-carrier protein] + NADP <=> trans-2,3-Dehydroacyl-[acyl-carrier protein] + NADPH + H+  (cytosol)
   Genes: hiu:HIB_19080

46. tRNA containing 5-carboxymethylaminomethyl-2-thiouridine:oxygenoxidoreductase, EC 1.5.3.-
   tRNA containing cnm5s2U + H2O + O2 <=> tRNA containing 5-aminomethyl-2-thiouridine + H2O2 + Glyoxalate  (cytosol)
   Genes: hit:NTHI1599

47. diacylglycerol kinase (n-C14:0), EC 2.7.1.107
   1,2-Diacyl-sn-glycerol ditetradecanoyl + ATP <=> 1,2-ditetradecanoyl-sn-glycerol 3-phosphate + ADP  (cytosol)

48. 1-tetradecanoyl-sn-glycerol 3-phosphate O-acyltransferase (n-C14:0), EC 2.3.1.51
   1-tetradecanoyl-sn-glycerol 3-phosphate + H+ + Myristoyl-ACP <=> 1,2-ditetradecanoyl-sn-glycerol 3-phosphate + ACP  (cytosol)

49. glycerol-3-phosphate acyltransferase (C14:0), EC 2.3.1.15
   Glycerol-3-phosphate + Myristoyl-ACP <=> ACP + 1-tetradecanoyl-sn-glycerol 3-phosphate  (cytosol)

50. CDP-Diacylglycerol pyrophostatase (n-C14:0), EC 3.6.1.26
   CDP-1,2-ditetradecanoylglycerol + H2O <=> CMP + H+ + 1,2-ditetradecanoyl-sn-glycerol 3-phosphate  (cytosol)

51. Hydrogen selenide:NADP+ oxidoreductase, EC 1.8.1.2
   3 H2O + 3 NADPH + Selenide <=> 3 NADP + 10 H+ + Selenite  (cytosol)

52. RNA transcription
   0.5 CTP + 0.5 UTP + 2 ATP + 0.5 GTP + H2O => RNA transcription + 2 ADP + 2 Phosphate + PPi  (cytosol)

53. CDP-Diacylglycerol pyrophostatase (n-C16:0), EC 3.6.1.26
   CDP-1,2-dihexadecanoylglycerol + H2O <=> 1,2-dihexadecanoyl-sn-glycerol 3-phosphate + CMP + H+  (cytosol)

54. diacylglycerol kinase (n-C16:0), EC 2.7.1.107
   ATP + 1,2-Diacyl-sn-glycerol dihexadecanoyl <=> ADP + 1,2-dihexadecanoyl-sn-glycerol 3-phosphate  (cytosol)

55. Phospholipase A1 (phosphatidate, n-C16:0) (periplasm), EC 3.1.1.32
   H2O + 1,2-dihexadecanoyl-sn-glycerol 3-phosphate <=> H+ + Palmitate + 2-hexadecanoyl-sn-glycerol 3-phosphate  (cytosol)

56. Lysophospholipase L2 (2-acylglycerophosphotidate, n-C16:0), EC 3.1.1.5
   2-hexadecanoyl-sn-glycerol 3-phosphate + H2O <=> 2 H+ + Glycerol-3-phosphate + Palmitate  (cytosol)

57. Phosphatidylglycerol synthase (n-C16:0), EC 2.7.8.5
   CDP-1,2-dihexadecanoylglycerol + Glycerol-3-phosphate <=> Phosphatidylglycerophosphate dihexadecanoyl + CMP  (cytosol)

58. Lipid composition
   0.005 Phosphatidylglycerol dioctadecanoyl + 0.005 Diglucosyl-1,2 dimyristoylglycerol + 0.005 Phosphatidylglycerophosphate ditetradecanoyl + 0.005 Phosphatidylglycerophosphate dihexadecanoyl + 0.005 Diglucosyl-1,2 dipalmitoylglycerol + 0.005 Monoglucosyl-1,2 dipalmitoylglycerol + 0.005 Monoglucosyl-1,2 dimyristoylglycerol => Lipid  (cytosol)

59. Phosphatidylglycerol synthase (n-C14:0), EC 2.7.8.5
   CDP-1,2-ditetradecanoylglycerol + Glycerol-3-phosphate <=> Phosphatidylglycerophosphate ditetradecanoyl + CMP  (cytosol)

60. Lysophospholipase L1 (2-acylglycerophosphotidate, n-C18:0) (periplasm), EC 3.1.1.5
   H2O + 1-octadecanoyl-sn-glycerol 3-phosphate <=> H+ + Glycerol-3-phosphate + ocdca  (cytosol)

61. Phospholipase A2 (phosphatidate, n-C18:0) (periplasm), EC 3.1.1.4
   1,2-dioctadecanoyl-sn-glycerol 3-phosphate + H2O <=> ocdca + 1-octadecanoyl-sn-glycerol 3-phosphate + 2 H+  (cytosol)

62. myristoyl-UDP-glucosyltransferase (monoglucosyl)
   UDP-glucose + 1,2-Diacyl-sn-glycerol ditetradecanoyl <=> Monoglucosyl-1,2 dimyristoylglycerol + UDP  (cytosol)

63. myristoyl-UDP-glucosyltransferase (diglucosyl)
   UDP-glucose + Monoglucosyl-1,2 dimyristoylglycerol <=> UDP + Diglucosyl-1,2 dimyristoylglycerol  (cytosol)

64. DNA replication
   dATP + 0.5 dCTP + TTP + 0.5 dGTP + 4 ATP + H2O => DNA replication + 4 ADP + 4 Phosphate + PPi  (cytosol)

65. palmitoyl-UDP-glucosyltransferase (monoglucosyl)
   1,2-Diacyl-sn-glycerol dihexadecanoyl + UDP-glucose <=> UDP + Monoglucosyl-1,2 dipalmitoylglycerol  (cytosol)

66. palmitoyl-UDP-glucosyltransferase (diglucosyl)
   Monoglucosyl-1,2 dipalmitoylglycerol + UDP-glucose <=> Diglucosyl-1,2 dipalmitoylglycerol + UDP  (cytosol)

67. rxn00750
   L-Glutamate + Dopaquinone => 14 H+ + Pyrroloquinoline-quinone  (cytosol)

68. Sodium Pump, EC 3.6.3.9, 7.2.2.l
   H2O [extracellular] + ATP [cytosol] + 2 K+ [extracellular] + 3 Na+ [extracellular] <=> ADP [cytosol] + Phosphate [cytosol] + H+ [cytosol] + 2 K+ [cytosol] + 3 Na+ [cytosol]

69. rxn40643_c, EC 1.14.14.47
   4 O2 + 2 L-Arginine + 4 H+ + 3 Reduced-flavodoxins <=> 2 NO + 4 H2O + 2 Citrulline + 3 Oxidized-flavodoxins  (cytosol)

70. nitric oxide, NADPH2:oxygen oxidoreductase, EC 1.14.12.17
   NADPH + 2 O2 + 2 NO => NADP + H+ + 2 Nitrate  (cytosol)

71. Nitrite:(acceptor) oxidoreductase, EC 1.7.99.4
   H2O + Nitrite + 2 Cytochrome c3+ <=> Nitrate + 3 H+ + 2 Cytochrome c2+  (cytosol)
   Genes: hhz:NCTC10839_00136

72. Cytochrome C Oxidase, EC 1.7.2.1, 1.9.3.1
   O2 + 4 H+ + 4 Cytochrome c2+ <=> 2 H2O + 4 Cytochrome c3+  (cytosol)
   Genes: hhy:Halhy_4875

73. Ferrocytochrome C Oxygen Oxidoreductase
   3 O2 + 12 H+ + 4 Cytochrome c2+ <=> 6 H2O + 4 Cytochrome c3+  (cytosol)

74. biotin carboxylase, EC 6.3.4.14
   Holo-[carboxylase] + ATP + H2CO3 <=> Carboxybiotin-carboxyl-carrier protein + ADP + Phosphate + H+  (cytosol)
   Genes: hay:C3V42_02720

75. Acetyl-Coa Carboxylase (Biotin-Dependent), EC 6.4.1.2
   Acetyl-CoA + Carboxybiotin-carboxyl-carrier protein <=> Malonyl-CoA + Holo-[carboxylase]  (cytosol)
   Genes: hix:NTHI723_00304 or hay:C3V42_06080

76. B-Ketoacyl Synthetase (Octadecanoate)
   16 NADPH + Acetyl-CoA + 23 H+ + 8 Malonyl-CoA => 7 H2O + 16 NADP + 9 CoA + 8 CO2 + ocdca  (cytosol)

77. b-ketoacyl synthetase (n-C18:1)
   15 NADPH + Acetyl-CoA + 22 H+ + 8 Malonyl-CoA <=> octadecenoate + 7 H2O + 15 NADP + 9 CoA + 8 CO2  (cytosol)

78. Fatty acid oxidation (octadecenoate)
   8 H2O + ATP + 8 NAD + 9 CoA + 7 FAD + octadecenoate <=> 8 NADH + PPi + AMP + 9 Acetyl-CoA + 9 H+ + 7 FADH2  (cytosol)

79. Cofactor Pool
   0.005 Mn2+ + 0.005 Na+ + 0.005 Ca2+ + 0.005 K+ + 0.005 BIOT + 0.005 PAN + 0.005 Pyridoxol + 0.005 Folate + 0.005 Nicotinamide + 0.005 ABEE + 0.005 Riboflavin + 0.005 Thiamin + 0.005 Co2+ + 0.005 Mg + 0.005 Fe2+ + 0.005 Cl- + 0.005 Acetyl-CoA + 0.0005 CoA + 0.0005 FAD + 0.005 NAD + 0.005 NADH + 0.005 NADP + 0.005 NADPH + 0.005 ATP + 0.005 ADP + 0.5 Phosphate + 0.005 PPi + 0.005 GTP + 0.005 GDP => Cofactor Pool  (cytosol)

80. B-Ketoacyl Synthetase (Palmitate, N-C16:0)
   14 NADPH + Acetyl-CoA + 20 H+ + 7 Malonyl-CoA => 6 H2O + 14 NADP + 8 CoA + 7 CO2 + Palmitate  (cytosol)

81. cardiolipin hydrolase (periplasm, n-C18:0)
   cardiolipin tetraoctadecanoyl + H2O <=> 1,2-dioctadecanoyl-sn-glycerol 3-phosphate + Phosphatidylglycerol dioctadecanoyl  (cytosol)

82. cardiolipin synthase (periplasmic, n-C18:0)
   2 Phosphatidylglycerol dioctadecanoyl <=> Glycerol + cardiolipin tetraoctadecanoyl  (cytosol)